One subsystem of mbry_add_from_modelseed_3 (xinlia/BuildGEM), a genome-scale metabolic model of Methylocystis bryophila: 11 reactions.
The model file names no subsystems; reactions are grouped by the subsystem or pathway that their identifiers have in BiGG, VMH, KEGG or MetaCyc, so a group may be only a fragment of its pathway.

1. 2,3,4,5-Tetrahydrodipicolinate:NAD+ oxidoreductase, EC 1.3.1.26
   tetrahydrodipicolinate + NAD → Dihydrodipicolinate + NADH + H+  (cytosol)

2. L-aspartate-4-semialdehyde hydro-lyase [adding pyruvate and cyclizing; (2S,4S)-4-hydroxy-2,3,4,5-tetrahydrodipicolinate-forming], EC 4.3.3.7
   Pyruvate + L-Aspartate4-semialdehyde → (2S,4S)-4-Hydroxy-2,3,4,5-tetrahydrodipicolinate + H2O + H+  (cytosol)

3. Succinyl-CoA:2,3,4,5-tetrahydropyridine-2,6-dicarboxylate N-succinyltransferase, EC 2.3.1.117
   H2O + Succinyl-CoA + tetrahydrodipicolinate → N-Succinyl-L-2-amino-6-oxopimelate + CoA  (cytosol)

4. N-Succinyl-L-2,6-diaminoheptanedioate:2-oxoglutarate amino-transferase, EC 2.6.1.17
   N-Succinyl-L-2,6-diaminopimelate + 2-Oxoglutarate ⇌ L-Glutamate + N-Succinyl-L-2-amino-6-oxopimelate  (cytosol)

5. N-Succinyl-LL-2,6-diaminoheptanedioate amidohydrolase, EC 3.5.1.18
   H2O + N-Succinyl-L-2,6-diaminopimelate → LL-2,6-Diaminopimelate + Succinate  (cytosol)

6. LL-2,6-Diaminoheptanedioate 2-epimerase, EC 5.1.1.7
   LL-2,6-Diaminopimelate ⇌ meso-2,6-Diaminopimelate  (cytosol)

7. meso-2,6-diaminoheptanedioate carboxy-lyase (L-lysine-forming), EC 4.1.1.20
   H+ + meso-2,6-Diaminopimelate → L-Lysine + CO2  (cytosol)

8. UDP-N-acetylmuramoyl-L-alanyl-D-glutamate:(L)-meso-2,6-diaminoheptanedioate gamma-ligase (ADP-forming), EC 6.3.2.13
   UDP-N-acetylmuramoyl-L-alanyl-D-glutamate + ATP + meso-2,6-Diaminopimelate → ADP + Phosphate + H+ + UDP-N-acetylmuramoyl-L-alanyl-D-gamma-glutamyl-meso-2-6-diaminopimelate  (cytosol)

9. UDP-N-acetylmuramoyl-L-alanyl-D-glutamyl-meso-2,6-diaminoheptanedioate:D-alanyl-D-alanine ligase(ADP-forming), EC 6.3.2.10, 6.3.2.15
   Ala-Ala + UDP-N-acetylmuramoyl-L-alanyl-D-gamma-glutamyl-meso-2-6-diaminopimelate + ATP → UDP-N-acetylmuramoyl-L-alanyl-D-glutamyl-6-carboxy-L-lysyl-D-alanyl- D-alanine + ADP + Phosphate + H+  (cytosol)

10. acetyl-CoA:2-oxoglutarate C-acetyltransferase (thioester-hydrolysing, carboxymethyl forming), EC 2.3.3.14, 4.1.3.21
   Homocitrate + CoA + H+ → H2O + Acetyl-CoA + 2-Oxoglutarate  (cytosol)

11. 2,3,4,5-Tetrahydrodipicolinate:NADP+ oxidoreductase, EC 1.3.1.26
   NADP + tetrahydrodipicolinate → NADPH + H+ + Dihydrodipicolinate  (cytosol)

Subsystem: Lysine biosynthesis